SRR9205690.asm1 (Gibbons-Lab/2021_microbiome_course_data): Tyrosine, Tryptophan, and Phenylalanine Metabolism
Organism: an organism or community that the file does not name
18 reactions and 16 genes.
The model file names no subsystems; reactions are grouped by the subsystem or pathway that their identifiers have in BiGG, VMH, KEGG or MetaCyc, so a group may be only a fragment of its pathway.

1. 3-deoxy-D-arabino-heptulosonate 7-phosphate synthetase (DDPA), EC 2.5.1.54
   D-Erythrose 4-phosphate + H2O + Phosphoenolpyruvate → 2-Dehydro-3-deoxy-D-arabino-heptonate 7-phosphate + Phosphate  (cytosol)
   Genes: k141_62_241

2. 3-dehydroquinate synthase (DHQS), EC 4.2.3.4
   2-Dehydro-3-deoxy-D-arabino-heptonate 7-phosphate → 3-Dehydroquinate + Phosphate  (cytosol)
   Genes: k141_51_41

3. 3-dehydroquinate dehydratase, irreversible (DHQTi), EC 4.2.1.10
   3-Dehydroquinate → 3-Dehydroshikimate + H2O  (cytosol)
   Genes: k141_15_56 or k141_51_41 or k141_62_319

4. Shikimate dehydrogenase (SHK3Dr), EC 1.1.1.25, 1.1.1.282
   3-Dehydroshikimate + H+ + NADPH ⇌ NADP+ + Shikimate  (cytosol)
   Genes: k141_51_41 or k141_68_40

5. Shikimate kinase (SHKK), EC 2.7.1.71
   ATP + Shikimate → ADP + H+ + Shikimate 5-phosphate  (cytosol)
   Genes: k141_51_41 or k141_53_174

6. 3-phosphoshikimate 1-carboxyvinyltransferase (PSCVT), EC 2.5.1.19
   Phosphoenolpyruvate + Shikimate 5-phosphate ⇌ 5-O-(1-Carboxyvinyl)-3-phosphoshikimate + Phosphate  (cytosol)
   Genes: k141_15_18 or k141_51_41

7. Chorismate synthase (CHORS), EC 4.2.3.5
   5-O-(1-Carboxyvinyl)-3-phosphoshikimate → Chorismate + Phosphate  (cytosol)
   Genes: k141_15_17

8. Chorismate mutase (CHORM), EC 5.4.99.5
   Chorismate → Prephenate  (cytosol)
   Genes: k141_62_241 or k141_62_242

9. Prephenate dehydrogenase (PPND), EC 1.3.1.12
   NAD+ + Prephenate → 3-(4-Hydroxyphenyl)pyruvate + CO2 + NADH  (cytosol)
   Genes: k141_14_11 or k141_15_18

10. Tyrosine transaminase (TYRTA), EC 2.6.1.1, 2.6.1.5, 2.6.1.57, 2.6.1.9
   2-Oxoglutarate + L-Tyrosine ⇌ 3-(4-Hydroxyphenyl)pyruvate + L-Glutamate  (cytosol)
   Genes: k141_35_157 or k141_48_24 or k141_48_40 or k141_53_30

11. Phenylalanine transaminase (PHETA1), EC 2.6.1.1, 2.6.1.5, 2.6.1.57, 2.6.1.9
   2-Oxoglutarate + L-Phenylalanine ⇌ L-Glutamate + Phenylpyruvate  (cytosol)
   Genes: k141_35_157 or k141_48_24 or k141_48_40 or k141_53_30

12. Prephenate dehydratase (PPNDH), EC 4.2.1.51, 4.2.1.91
   H+ + Prephenate → CO2 + H2O + Phenylpyruvate  (cytosol)
   Genes: k141_62_242

13. Anthranilate phosphoribosyltransferase (ANPRT), EC 2.4.2.18
   Anthranilate + 5-Phospho-alpha-D-ribose 1-diphosphate → Diphosphate + N-(5-Phospho-D-ribosyl)anthranilate  (cytosol)

14. Phosphoribosylanthranilate isomerase (irreversible) (PRAIi), EC 5.3.1.24
   N-(5-Phospho-D-ribosyl)anthranilate → 1-(2-Carboxyphenylamino)-1-deoxy-D-ribulose 5-phosphate  (cytosol)

15. Indole-3-glycerol-phosphate synthase (IGPS), EC 4.1.1.48
   1-(2-Carboxyphenylamino)-1-deoxy-D-ribulose 5-phosphate + H+ → C'-(3-Indolyl)-glycerol 3-phosphate + CO2 + H2O  (cytosol)

16. Tryptophan synthase (indoleglycerol phosphate) (TRPS1), EC 4.2.1.20
   C'-(3-Indolyl)-glycerol 3-phosphate + L-Serine → Glyceraldehyde 3-phosphate + H2O + L-Tryptophan  (cytosol)

17. Tryptophanase (L-tryptophan) (TRPAS2), EC 4.1.99.1
   H2O + L-Tryptophan ⇌ Indole + Ammonium + Pyruvate  (cytosol)
   Genes: k141_62_434

18. Tryptophan synthase (indole) (TRPS2), EC 4.2.1.122, 4.2.1.20
   Indole + L-Serine → H2O + L-Tryptophan  (cytosol)
   Genes: k141_68_68

Genes: k141_62_241, k141_62_242, k141_15_17, k141_51_41, k141_15_56, k141_62_319, k141_35_157, k141_48_24, k141_48_40, k141_53_30, k141_14_11, k141_15_18, k141_68_40, k141_53_174, k141_62_434, k141_68_68